AGORA2 Enterococcus raffinosus NBRC 100492, a genome-scale metabolic model of Enterococcus raffinosus NBRC 100492: subsystems with one or two reactions

Methane metabolism
- D-arabino-6-Phospho-hex-3-ulose ⇌ D-Fructose 6-phosphate in the cytosol. 6-phospho-3-hexuloisomerase (EC 5.3.1.27), encoded by ER1_RS13230 or ER1_RS12800 or ER1_RS06615 or ER1_RS11380 or ER1_RS11340 or ER1_RS00100 or ER1_RS12765.

Fatty acid oxidation
- acyl carrier protein + Acetyl-CoA ⇌ Acetyl-ACP + CoA in the cytosol. Acetyl Coenzyme A Acp Transacylase (EC 2.3.1.38), encoded by ER1_RS19025 and unknown gene.
- acyl carrier protein + Malonyl-CoA ⇌ CoA + Malonyl-[acyl-carrier protein] in the cytosol. Malonyl Coenzyme A-Acp Transacylase (EC 2.3.1.85), encoded by ER1_RS19035.

Phosphonate and phosphinate metabolism
- (2-Aminoethyl)phosphonate + Pyruvate → L-alanine + Phosphonoacetaldehyde in the cytosol. 2 aminoethylphosphonate pyruvate transaminase (EC 2.6.1.37), encoded by ER1_RS05445.

Ascorbate and aldarate metabolism
- L-ascorbate-6-phosphate + H2O → 3-keto-L-gulonate-6-phosphate + H+ in the cytosol. L-ascorbate 6-phosphate lactonase (EC 3.1.1.-), encoded by ER1_RS13205.

Biotin metabolism
- Holocarboxylase (biotin covalent bound to Lys residue of apoC) + ATP + Bicarbonate → ADP + Carboxybiotin-carboxyl-carrier protein + H+ + phosphate in the cytosol. biotin-carboxyl-carrier-protein:carbon-dioxide ligase (ADP-forming), encoded by ER1_RS10870 and ER1_RS14695 and unknown gene and ER1_RS10880.

Tetrahydrobiopterin metabolism
- 6,7-dihydrobiopterin + H+ + NADH → NAD+ + 5,6,7,8-tetrahydrobiopterin in the cytosol. 6, 7-Dihydropteridine Reductase (EC 1.5.1.34), encoded by ER1_RS05125.
- 6,7-dihydrobiopterin + H+ + NADPH → NADP+ + 5,6,7,8-tetrahydrobiopterin in the cytosol. NADPH:6, 7-Dihydropteridine Oxidoreductase Ec:1.5.1.34, encoded by ER1_RS05125.

Nucleotide sugar metabolism
- dTTP + D-Glucose 1-phosphate + H+ → dTDP-glucose(2-) + Diphosphate in the cytosol. Glucose-1-Phosphate Thymidylyltransferase (EC 2.7.7.24), encoded by ER1_RS03020.
- dTDP-glucose(2-) → dTDP-4-dehydro-6-deoxy-alpha-D-glucose(2-) + H2O in the cytosol. DTDPglucose 4, 6-Dehydratase (EC 4.2.1.46), encoded by ER1_RS03010 or ER1_RS02935.

tRNA Charging
- ATP + L-glutamate + tRNA (Glu) → AMP + L-Glutamyl-tRNA(Glu) + Diphosphate in the cytosol. Glutamyl-tRNA synthetase (EC 6.1.1.17), encoded by ER1_RS06145 or ER1_RS11155.

Miscellaneous
- CO2 + H2O ⇌ H+ + Bicarbonate in the cytosol. Carboxylic Acid Dissociation (EC 4.2.1.1), no gene assigned.

Aminophosphonate metabolism
- H2O + Phosphonoacetaldehyde → Acetaldehyde + phosphate in the cytosol. phosphonoacetaldehyde hydrolase (EC 3.11.1.1), encoded by ER1_RS05440.

Oxidative phosphorylation
- H2O + Diphosphate → H+ + 2 phosphate in the cytosol. Inorganic Diphosphatase (EC 3.6.1.1), encoded by ER1_RS07300.

Lipoate metabolism
- ATP + Lipoate ⇌ lipoyl-AMP(1-) + Diphosphate in the cytosol. RE1944 (EC 2.3.1.65), encoded by ER1_RS15825.

Selenoamino acid metabolism
- ATP + H2O + Selenide → AMP + phosphate + Selenophosphate in the cytosol. Selenophosphate Synthase (EC 2.7.9.3), encoded by ER1_RS10500.

Naphthalene degradation
- Naphthyl-2-methyl-succinic acid + Succinyl-CoA ⇌ Naphthyl-2-methyl-succinyl-CoA + Succinate in the cytosol. Acetyl-CoA:acetoacetyl-CoA transferase, alpha subunit (EC 2.8.3.8) (EC 2.8.3.-), encoded by unknown gene and ER1_RS00190.

ROS detoxification
- 2 H+ + 2 superoxide → Hydrogen peroxide + O2 in the cytosol. Superoxide Dismutase (EC 1.15.1.1), encoded by ER1_RS18790.
- Hydrogen peroxide + Reduced thioredoxin → 2 H2O + Oxidized thioredoxin in the cytosol. hydrogen peroxide reductase (thioredoxin) (EC 1.11.1.7), encoded by ER1_RS08385 or ER1_RS10045.

Lipopolysaccharide biosynthesis
- dTDP-4-dehydro-6-deoxy-L-mannose(2-) + H+ + NADPH ⇌ dTDP-L-rhamnose + NADP+ in the cytosol. dTDP-4-dehydrorhamnose reductase, reversible (EC 1.1.1.133), encoded by ER1_RS03005.

Others
- H2O + Peptide-L-methionine + Oxidized thioredoxin ⇌ Peptide-L-methionine (R)-S-oxide + Reduced thioredoxin in the cytosol. Peptide-methionine thioredoxin-disulfide S-oxidoreductase, encoded by ER1_RS05960.

Sulfur metabolism
- H+ + NADPH + Oxidized thioredoxin ⇌ NADP+ + Reduced thioredoxin in the cytosol. Thioredoxin reductase (EC 1.8.1.9), encoded by ER1_RS08390 or ER1_RS13325 or ER1_RS04825.